Organism: Drosophila melanogaster
Category: Metabolic

Description
A triglyceride (TG, triacylglycerol, TAG, or triacylglyceride) is an ester derived from glycerol and three fatty acids. Triglycerides are the main constituents of body fat in humans and other animals, as well as vegetable fat (Wikipedia). De novo biosynthesis of triglycerides is also known as the phosphatidic acid pathway. All membrane-localized enzymes are coloured dark green in the image. First, dihydroxyacetone phosphate (or glycerone phosphate) from glycolysis is used by the cytoplasmic enzyme glycerol-3-phosphate dehydrogenase [NAD(+)] to synthesize sn-glycerol 3-phosphate. Second, the mitochondrial outer membrane enzyme glycerol-3-phosphate acyltransferase esterifies an acyl-group to the sn-1 position of sn-glycerol 3-phosphate to form 1-acyl-sn-glycerol 3-phosphate (lysophosphatidic acid or LPA). The next three steps are localized to the endoplasmic reticulum membrane. The enzyme 1-acyl-sn-glycerol-3-phosphate acyltransferase converts LPA into phosphatidic acid (1,2-diacyl-sn-glycerol 3-phosphate) by esterifying an acyl-group to the sn-2 position of the glycerol backbone. Next, phosphatidate phosphatase catalyzes the conversion of phosphatidic acid into diacylglycerol. Last, the enzyme diacylglycerol O-acyltransferase synthesizes triacylglycerol from diacylglycerol and a fatty acyl-CoA.

Reactions and transport
1. NADH + Dihydroxyacetone phosphate + Hydrogen Ion => NAD + Glycerol 3-phosphate; enzyme: Glycerol-3-phosphate dehydrogenase [NAD(+)], cytoplasmic (Gpdh)
2. Oleoyl-CoA + Glycerol 3-phosphate => Coenzyme A + LPA(18:1(9Z)/0:0); enzyme: BcDNA.GH07066 (mino)
3. Transport: LPA(18:1(9Z)/0:0) [Mitochondrial Outer Membrane] => LPA(18:1(9Z)/0:0) [Endoplasmic Reticulum Membrane]
4. LPA(18:1(9Z)/0:0) + cis-Vaccenoyl-CoA => Coenzyme A + PA(18:1(9Z)/18:1(11Z)); enzyme: 1-acyl-sn-glycerol-3-phosphate acyltransferase (Agpat1)
5. Water + PA(18:1(9Z)/18:1(11Z)) => DG(18:1(9Z)/18:1(11Z)/0:0) + Phosphate; enzyme: Phosphatidate phosphatase (wun)
6. DG(18:1(9Z)/18:1(11Z)/0:0) + cis-Vaccenoyl-CoA => Coenzyme A + TG(18:1(9Z)/18:1(11Z)/18:1(11Z)); enzyme: O-acyltransferase (CG8112)

Linked pathways
Glycolysis via Dihydroxyacetone phosphate

Proteins
Putative phosphatidate phosphatase (wun, Q9V576); BcDNA.GH07066 (mino, Q9Y137); O-acyltransferase (CG8112, Q8MYW9); 1-acyl-sn-glycerol-3-phosphate acyltransferase (Agpat1, Q9VYJ4); Glycerol-3-phosphate dehydrogenase [NAD(+)], cytoplasmic (Gpdh, Q9VML0)

Metabolites
Coenzyme A; DG(18:1(9Z)/18:1(11Z)/0:0); Dihydroxyacetone phosphate; Glycerol 3-phosphate; Hydrogen Ion; LPA(18:1(9Z)/0:0); NAD; NADH; Oleoyl-CoA; PA(18:1(9Z)/18:1(11Z)); Phosphate; TG(18:1(9Z)/18:1(11Z)/18:1(11Z)); Water; cis-Vaccenoyl-CoA

Pathway: De Novo Triacylglycerol Biosynthesis TG(18:1(9Z)/18:1(11Z)/18:1(11Z)) (SMP0096085, PW097108)